C4 photosynthetic carbon assimilation cycle, NAD-ME type in Zea mays
Subsystem of Zea_mays_SEED_model (dengxiao01/model_contorl), a genome-scale metabolic model of Zea mays. It holds 4 reactions.
The model file names no subsystems; reactions are grouped by the subsystem or pathway that their identifiers have in BiGG, VMH, KEGG or MetaCyc, so a group may be only a fragment of its pathway.

1. L-alanine transport via diffusion (extracellular to periplasm) (rxn08104_d0)
   L-Alanine [stroma_0] <-> L-Alanine [cytosol_0]
   Genes: unknown gene

2. L-aspartate transport via diffusion (extracellular to periplasm) (rxn08170_d0)
   L-Aspartate [stroma_0] <-> L-Aspartate [cytosol_0]
   Genes: unknown gene

3. L-aspartate transport via diffusion (extracellular to periplasm) (rxn08170_m0)
   L-Aspartate [mitochondria_0] <-> L-Aspartate [cytosol_0]
   Genes: unknown gene

4. L-aspartate transport via diffusion (extracellular to periplasm) (rxn08170_x0)
   L-Aspartate [peroxisome_0] <-> L-Aspartate [cytosol_0]
   Genes: unknown gene